Citrate cycle (TCA cycle) in Bradyrhizobium sp.
Subsystem of KBase model GCF_900011245.1, a genome-scale metabolic model of Bradyrhizobium sp.. It holds 11 reactions and 11 genes.
The model file names no subsystems; reactions are grouped by the subsystem or pathway that their identifiers have in BiGG, VMH, KEGG or MetaCyc, so a group may be only a fragment of its pathway.

- NAD + L-Malate <-> NADH + Oxaloacetate + H+ in the cytosol. (S)-malate:NAD+ oxidoreductase (EC 1.1.1.299, 1.1.1.37), encoded by BN2626_RS01985.
- H2O + Acetyl-CoA + Oxaloacetate -> CoA + H+ + Citrate in the cytosol. acetyl-CoA:oxaloacetate C-acetyltransferase (thioester-hydrolysing) (EC 2.3.3.1, 2.3.3.16, 2.3.3.3), encoded by BN2626_RS32625 and BN2626_RS02935.
- Citrate <-> H2O + cis-Aconitate in the cytosol. citrate hydro-lyase (cis-aconitate-forming) (EC 4.2.1.3, 4.2.1.4), encoded by BN2626_RS01930.
- Isocitrate <-> H2O + cis-Aconitate in the cytosol. isocitrate hydro-lyase (cis-aconitate-forming) (EC 4.2.1.3), encoded by BN2626_RS01930.
- ATP + CoA + Succinate <-> ADP + Phosphate + Succinyl-CoA in the cytosol. Succinate:CoA ligase (ADP-forming) (EC 6.2.1.5), encoded by BN2626_RS01990 and BN2626_RS02000.
- Succinyl-CoA + Dihydrolipoamide <-> CoA + S-Succinyldihydrolipoamide in the cytosol. succinyl-CoA:enzyme N6-(dihydrolipoyl)lysine S-succinyltransferase (EC 2.3.1.61), encoded by BN2626_RS02010.
- Lipoamide + 3-Carboxy-1-hydroxypropyl-ThPP <-> TPP + S-Succinyldihydrolipoamide in the cytosol. 3-Carboxy-1-hydroxypropyl-ThPP:lipoamde (EC 1.2.4.2), encoded by BN2626_RS02005.
- 2-Oxoglutarate + TPP + H+ -> CO2 + 3-Carboxy-1-hydroxypropyl-ThPP in the cytosol. 2-Oxoglutarate:Thiamin diphosphate 2-oxidoreductase(decarboxylating (EC 1.2.4.2), encoded by BN2626_RS02005.
- L-Malate <-> H2O + Fumarate in the cytosol. (S)-malate hydro-lyase (fumarate-forming) (EC 4.2.1.2), encoded by BN2626_RS28415 or BN2626_RS25035.
- NADP + Isocitrate <-> NADPH + H+ + Oxalosuccinate in the cytosol. Isocitrate:NADP+ oxidoreductase (decarboxylating) (EC 1.1.1.42), encoded by BN2626_RS28630.
- H+ + Oxalosuccinate -> CO2 + 2-Oxoglutarate in the cytosol. oxalosuccinate carboxy-lyase (2-oxoglutarate-forming) (EC 1.1.1.42, 4.1.1.-), encoded by BN2626_RS28630.

Genes: BN2626_RS28630, BN2626_RS02005, BN2626_RS02010, BN2626_RS01985, BN2626_RS01990, BN2626_RS02000, BN2626_RS28415, BN2626_RS25035, BN2626_RS01930, BN2626_RS32625, BN2626_RS02935